One subsystem of EMBL GEMs Anaerococcus tetradius ATCC 35098, a genome-scale metabolic model of Anaerococcus tetradius ATCC 35098: 84 reactions and 25 genes.
The model file names no subsystems; reactions are grouped by the subsystem or pathway that their identifiers have in BiGG, VMH, KEGG or MetaCyc, so a group may be only a fragment of its pathway.

1. 1,2 diacylglycerol transport via flipping (periplasm to cytoplasm, n-C12:0)
   1,2-Diacyl-sn-glycerol (didodecanoyl, n-C12:0) [periplasm] -> 1,2-Diacyl-sn-glycerol (didodecanoyl, n-C12:0) [cytosol]

2. 1,2 diacylglycerol transport via flipping (periplasm to cytoplasm, n-C14:0)
   1,2-Diacyl-sn-glycerol (ditetradecanoyl, n-C14:0) [periplasm] -> 1,2-Diacyl-sn-glycerol (ditetradecanoyl, n-C14:0) [cytosol]

3. 1,2 diacylglycerol transport via flipping (periplasm to cytoplasm, n-C16:0)
   1,2-Diacyl-sn-glycerol (dihexadecanoyl, n-C16:0) [periplasm] -> 1,2-Diacyl-sn-glycerol (dihexadecanoyl, n-C16:0) [cytosol]

4. 1,2 diacylglycerol transport via flipping (periplasm to cytoplasm, n-C16:1)
   1,2-Diacyl-sn-glycerol (dihexadec-9-enoyl, n-C16:1) [periplasm] -> 1,2-Diacyl-sn-glycerol (dihexadec-9-enoyl, n-C16:1) [cytosol]

5. 1,2 diacylglycerol transport via flipping (periplasm to cytoplasm, n-C18:0)
   1,2-Diacyl-sn-glycerol (dioctadecanoyl, n-C18:0) [periplasm] -> 1,2-Diacyl-sn-glycerol (dioctadecanoyl, n-C18:0) [cytosol]

6. 1,2 diacylglycerol transport via flipping (periplasm to cytoplasm, n-C18:1)
   1,2-Diacyl-sn-glycerol (dioctadec-11-enoyl, n-C18:1) [periplasm] -> 1,2-Diacyl-sn-glycerol (dioctadec-11-enoyl, n-C18:1) [cytosol]

7. 1,4-alpha-D-glucan transport via ABC system (periplasm)
   ATP [cytosol] + H2O [cytosol] + 1,4-alpha-D-glucan [periplasm] -> 1,4-alpha-D-glucan [cytosol] + ADP [cytosol] + H+ [cytosol] + Phosphate [cytosol]

8. 2-Acyl-sn-glycero-3-phosphatidate (n-C16:0) transporter via facilitated diffusion (periplasm)
   2-hexadecanoyl-sn-glycerol 3-phosphate [periplasm] -> 2-hexadecanoyl-sn-glycerol 3-phosphate [cytosol]

9. 2-Acyl-sn-glycero-3-phosphatidate (n-C16:1) transporter via facilitated diffusion (periplasm)
   2-hexadec-9-enoyl-sn-glycerol 3-phosphate [periplasm] -> 2-hexadec-9-enoyl-sn-glycerol 3-phosphate [cytosol]

10. 2-Acyl-sn-glycero-3-phosphatidate (n-C18:0) transporter via facilitated diffusion (periplasm)
   2-octadecanoyl-sn-glycerol 3-phosphate [periplasm] -> 2-octadecanoyl-sn-glycerol 3-phosphate [cytosol]

11. 2-Acyl-sn-glycero-3-phosphoethanolamine (n-C12:0) transporter via facilitated diffusion (periplasm)
   2-Acyl-sn-glycero-3-phosphoethanolamine (n-C12:0) [periplasm] -> 2-Acyl-sn-glycero-3-phosphoethanolamine (n-C12:0) [cytosol]

12. 2-Acyl-sn-glycero-3-phosphoethanolamine (n-C14:0) transporter via facilitated diffusion (periplasm)
   2-Acyl-sn-glycero-3-phosphoethanolamine (n-C14:0) [periplasm] -> 2-Acyl-sn-glycero-3-phosphoethanolamine (n-C14:0) [cytosol]

13. 2-Acyl-sn-glycero-3-phosphoethanolamine (n-C16:0) transporter via facilitated diffusion (periplasm)
   2-Acyl-sn-glycero-3-phosphoethanolamine (n-C16:0) [periplasm] -> 2-Acyl-sn-glycero-3-phosphoethanolamine (n-C16:0) [cytosol]

14. 2-Acyl-sn-glycero-3-phosphoethanolamine (n-C16:1) transporter via facilitated diffusion (periplasm)
   2-Acyl-sn-glycero-3-phosphoethanolamine (n-C16:1) [periplasm] -> 2-Acyl-sn-glycero-3-phosphoethanolamine (n-C16:1) [cytosol]

15. 2-Acyl-sn-glycero-3-phosphoethanolamine (n-C18:0) transporter via facilitated diffusion (periplasm)
   2-Acyl-sn-glycero-3-phosphoethanolamine (n-C18:0) [periplasm] -> 2-Acyl-sn-glycero-3-phosphoethanolamine (n-C18:0) [cytosol]

16. 2-Acyl-sn-glycero-3-phosphoethanolamine (n-C18:1) transporter via facilitated diffusion (periplasm)
   2-Acyl-sn-glycero-3-phosphoethanolamine (n-C18:1) [periplasm] -> 2-Acyl-sn-glycero-3-phosphoethanolamine (n-C18:1) [cytosol]

17. 2-Acyl-sn-glycero-3-phosphoglycerol (n-C18:1) transporter via facilitated diffusion (periplasm)
   2-Acyl-sn-glycero-3-phosphoglycerol (n-C18:1) [periplasm] -> 2-Acyl-sn-glycero-3-phosphoglycerol (n-C18:1) [cytosol]

18. 3OXOADPt LPAREN pp RPAREN
   H+ [periplasm] + 3-Oxoadipate [periplasm] <-> H+ [cytosol] + 3-Oxoadipate [cytosol]

19. Adenine transport via proton symport (reversible) (periplasm)
   Adenine [periplasm] + H+ [periplasm] <-> Adenine [cytosol] + H+ [cytosol]
   Genes: WP_004837035.1 or WP_004837225.1

20. D-alanyl-D-alanine (DalaDala) transport via ABC system (periplasm)
   ATP [cytosol] + H2O [cytosol] + D-Alanyl-D-alanine [periplasm] -> ADP [cytosol] + D-Alanyl-D-alanine [cytosol] + H+ [cytosol] + Phosphate [cytosol]

21. L-alanine transport in via sodium symport (periplasm)
   L-Alanine [periplasm] + Sodium [periplasm] -> L-Alanine [cytosol] + Sodium [cytosol]
   Genes: WP_004836759.1

22. Arginine/agmatine antiport (periplasm)
   Agmatine [cytosol] + L-Arginine [periplasm] <-> L-Arginine [cytosol] + Agmatine [periplasm]

23. Aspartate transport via proton symport (2 H) (periplasm)
   L-Aspartate [periplasm] + 2 H+ [periplasm] -> L-Aspartate [cytosol] + 2 H+ [cytosol]
   Genes: WP_004835851.1

24. L-aspartate transport in via proton symport (periplasm)
   L-Aspartate [periplasm] + H+ [periplasm] -> L-Aspartate [cytosol] + H+ [cytosol]
   Genes: WP_004837040.1

25. Ethanol reversible transport via diffusion (periplasm)
   Ethanol [periplasm] <-> Ethanol [cytosol]
   Genes: none (spontaneous)

26. Iron (II) transport via ABC system (GTP) (periplasm)
   GTP [cytosol] + H2O [cytosol] + Fe2+ [periplasm] -> Fe2+ [cytosol] + GDP [cytosol] + H+ [cytosol] + Phosphate [cytosol]
   Genes: WP_004835995.1

27. Iron (III) transport via ABC system (GTP) (periplasm)
   GTP [cytosol] + H2O [cytosol] + Fe3+ [periplasm] -> Fe3+ [cytosol] + GDP [cytosol] + H+ [cytosol] + Phosphate [cytosol]
   Genes: WP_004835995.1

28. Fructose transport via PEP:Pyr PTS (f6p generating) (periplasm)
   Phosphoenolpyruvate [cytosol] + D-Fructose [periplasm] -> D-Fructose 6-phosphate [cytosol] + Pyruvate [cytosol]
   Genes: (WP_004836041.1 and WP_004837617.1 and WP_004837618.1 and WP_004837619.1) or (WP_004836040.1 and WP_004836041.1 and WP_004837617.1 and WP_004837618.1 and WP_004837619.1)

29. Fumarate transport via proton symport (2 H) (periplasm)
   Fumarate [periplasm] + 2 H+ [periplasm] -> Fumarate [cytosol] + 2 H+ [cytosol]
   Genes: WP_004835851.1

30. Sn-glycerol-3-phosphoglycerol transport via ABC system (periplasm)
   ATP [cytosol] + H2O [cytosol] + Glycerophosphoglycerol [periplasm] -> ADP [cytosol] + Glycerophosphoglycerol [cytosol] + H+ [cytosol] + Phosphate [cytosol]

31. D-galactose transport via ABC system (periplasm), EC 3.6.3.17
   ATP [cytosol] + H2O [cytosol] + D-Galactose [periplasm] -> ADP [cytosol] + D-Galactose [cytosol] + H+ [cytosol] + Phosphate [cytosol]
   Genes: WP_004836670.1 and WP_004836671.1 and WP_004836672.1

32. D-glucose transport via ABC system (periplasm), EC 3.6.3.17
   ATP [cytosol] + H2O [cytosol] + D-Glucose [periplasm] -> ADP [cytosol] + D-Glucose [cytosol] + H+ [cytosol] + Phosphate [cytosol]
   Genes: WP_004836670.1 and WP_004836671.1 and WP_004836672.1

33. D-glucose transport via PEP:Pyr PTS (periplasm)
   Phosphoenolpyruvate [cytosol] + D-Glucose [periplasm] -> D-Glucose 6-phosphate [cytosol] + Pyruvate [cytosol]
   Genes: (WP_004836041.1 and WP_004837617.1 and WP_004837618.1 and WP_004837619.1) or (WP_004836040.1 and WP_004836041.1 and WP_004837617.1 and WP_004837618.1 and WP_004837619.1)

34. L-glutamate transport via proton symport, reversible (periplasm)
   L-Glutamate [periplasm] + H+ [periplasm] <-> L-Glutamate [cytosol] + H+ [cytosol]
   Genes: WP_004837040.1

35. Na+/glutamate symport (periplasm)
   L-Glutamate [periplasm] + Sodium [periplasm] -> L-Glutamate [cytosol] + Sodium [cytosol]
   Genes: WP_004837400.1

36. Glycerol transport via channel (periplasm)
   Glycerol [cytosol] <-> Glycerol [periplasm]
   Genes: none (spontaneous)

37. Glycine transport in via sodium symport (periplasm)
   Glycine [periplasm] + Sodium [periplasm] -> Glycine [cytosol] + Sodium [cytosol]
   Genes: WP_004836759.1

38. Guanine transport in via proton symport (periplasm)
   Guanine [periplasm] + H+ [periplasm] -> Guanine [cytosol] + H+ [cytosol]
   Genes: WP_004837035.1

39. H2O transport via diffusion (periplasm)
   H2O [periplasm] <-> H2O [cytosol]
   Genes: none (spontaneous)

40. L-histidine transport via ABC system (periplasm), EC 3.6.3.21
   ATP [cytosol] + H2O [cytosol] + L-Histidine [periplasm] -> ADP [cytosol] + H+ [cytosol] + L-Histidine [cytosol] + Phosphate [cytosol]

41. Hypoxanthine transport in via proton symport (periplasm)
   H+ [periplasm] + Hypoxanthine [periplasm] -> H+ [cytosol] + Hypoxanthine [cytosol]
   Genes: WP_004837035.1

42. Hypoxanthine transport (periplasm)
   Hypoxanthine [periplasm] <-> Hypoxanthine [cytosol]

43. Na+/myo-inositol symporter (periplasm)
   Myo-Inositol [periplasm] + Sodium [periplasm] -> Myo-Inositol [cytosol] + Sodium [cytosol]
   Genes: WP_004837168.1

44. L-alanyl-L-glutamate transport in via proton symport (periplasm)
   L-alanine-L-glutamate [periplasm] + H+ [periplasm] -> L-alanine-L-glutamate [cytosol] + H+ [cytosol]

45. Lactose transport via proton aniport (periplasm)
   Lactose [cytosol] + H+ [periplasm] -> H+ [cytosol] + Lactose [periplasm]
   Genes: WP_004835785.1

46. Malate transport via proton symport (2 H) (periplasm)
   2 H+ [periplasm] + L-Malate [periplasm] -> 2 H+ [cytosol] + L-Malate [cytosol]
   Genes: WP_004835851.1

47. Melibiose transport in via antiport (periplasm)
   Melibiose [cytosol] + H+ [periplasm] -> H+ [cytosol] + Melibiose [periplasm]
   Genes: WP_004835785.1

48. Phosphatidate transport via ABC system (n-C12:0, periplasm)
   ATP [cytosol] + H2O [cytosol] + 1,2-didodecanoyl-sn-glycerol 3-phosphate [cytosol] -> ADP [cytosol] + H+ [cytosol] + Phosphate [cytosol] + 1,2-didodecanoyl-sn-glycerol 3-phosphate [periplasm]
   Genes: WP_004836916.1 or WP_004837753.1

49. Phosphatidate transport via ABC system (n-C14:0, periplasm)
   ATP [cytosol] + H2O [cytosol] + 1,2-ditetradecanoyl-sn-glycerol 3-phosphate [cytosol] -> ADP [cytosol] + H+ [cytosol] + Phosphate [cytosol] + 1,2-ditetradecanoyl-sn-glycerol 3-phosphate [periplasm]
   Genes: WP_004836916.1 or WP_004837753.1

50. Phosphatidate transport via ABC system (n-C16:0, periplasm)
   ATP [cytosol] + H2O [cytosol] + 1,2-dihexadecanoyl-sn-glycerol 3-phosphate [cytosol] -> ADP [cytosol] + H+ [cytosol] + Phosphate [cytosol] + 1,2-dihexadecanoyl-sn-glycerol 3-phosphate [periplasm]
   Genes: WP_004836916.1 or WP_004837753.1

51. Phosphatidate transport via ABC system (n-C16:1, periplasm)
   ATP [cytosol] + H2O [cytosol] + 1,2-dihexadec-9-enoyl-sn-glycerol 3-phosphate [cytosol] -> ADP [cytosol] + H+ [cytosol] + Phosphate [cytosol] + 1,2-dihexadec-9-enoyl-sn-glycerol 3-phosphate [periplasm]
   Genes: WP_004836916.1 or WP_004837753.1

52. Phosphatidate transport via ABC system (n-C18:0, periplasm)
   ATP [cytosol] + H2O [cytosol] + 1,2-dioctadecanoyl-sn-glycerol 3-phosphate [cytosol] -> ADP [cytosol] + H+ [cytosol] + Phosphate [cytosol] + 1,2-dioctadecanoyl-sn-glycerol 3-phosphate [periplasm]
   Genes: WP_004836916.1 or WP_004837753.1

53. Phosphatidate transport via ABC system (n-C18:1, periplasm)
   ATP [cytosol] + H2O [cytosol] + 1,2-dioctadec-11-enoyl-sn-glycerol 3-phosphate [cytosol] -> ADP [cytosol] + H+ [cytosol] + Phosphate [cytosol] + 1,2-dioctadec-11-enoyl-sn-glycerol 3-phosphate [periplasm]
   Genes: WP_004836916.1 or WP_004837753.1

54. Phosphatidylethanolamine transport via ABC system (n-C12:0, periplasm)
   ATP [cytosol] + H2O [cytosol] + Phosphatidylethanolamine (didodecanoyl, n-C12:0) [cytosol] -> ADP [cytosol] + H+ [cytosol] + Phosphate [cytosol] + Phosphatidylethanolamine (didodecanoyl, n-C12:0) [periplasm]
   Genes: WP_004836916.1 or WP_004837753.1

55. Phosphatidylethanolamine transport via ABC system (n-C14:0, periplasm)
   ATP [cytosol] + H2O [cytosol] + Phosphatidylethanolamine (ditetradecanoyl, n-C14:0) [cytosol] -> ADP [cytosol] + H+ [cytosol] + Phosphate [cytosol] + Phosphatidylethanolamine (ditetradecanoyl, n-C14:0) [periplasm]
   Genes: WP_004836916.1 or WP_004837753.1

56. Phosphatidylethanolamine transport via ABC system (n-C16:0, periplasm)
   ATP [cytosol] + H2O [cytosol] + Phosphatidylethanolamine (dihexadecanoyl, n-C16:0) [cytosol] -> ADP [cytosol] + H+ [cytosol] + Phosphate [cytosol] + Phosphatidylethanolamine (dihexadecanoyl, n-C16:0) [periplasm]
   Genes: WP_004836916.1 or WP_004837753.1

57. Phosphatidylethanolamine transport via ABC system (n-C16:1, periplasm)
   ATP [cytosol] + H2O [cytosol] + Phosphatidylethanolamine (dihexadec-9enoyl, n-C16:1) [cytosol] -> ADP [cytosol] + H+ [cytosol] + Phosphate [cytosol] + Phosphatidylethanolamine (dihexadec-9enoyl, n-C16:1) [periplasm]
   Genes: WP_004836916.1 or WP_004837753.1

58. Phosphatidylethanolamine transport via ABC system (n-C18:0, periplasm)
   ATP [cytosol] + H2O [cytosol] + Phosphatidylethanolamine (dioctadecanoyl, n-C18:0) [cytosol] -> ADP [cytosol] + H+ [cytosol] + Phosphate [cytosol] + Phosphatidylethanolamine (dioctadecanoyl, n-C18:0) [periplasm]
   Genes: WP_004836916.1 or WP_004837753.1

59. Phosphatidylethanolamine transport via ABC system (n-C18:1, periplasm)
   ATP [cytosol] + H2O [cytosol] + Phosphatidylethanolamine (dioctadec-11-enoyl, n-C18:1) [cytosol] -> ADP [cytosol] + H+ [cytosol] + Phosphate [cytosol] + Phosphatidylethanolamine (dioctadec-11-enoyl, n-C18:1) [periplasm]
   Genes: WP_004836916.1 or WP_004837753.1

60. Phosphatidylglycerol transport via ABC system (n-C12:0, periplasm)
   ATP [cytosol] + H2O [cytosol] + Phosphatidylglycerol (didodecanoyl, n-C12:0) [cytosol] -> ADP [cytosol] + H+ [cytosol] + Phosphate [cytosol] + Phosphatidylglycerol (didodecanoyl, n-C12:0) [periplasm]
   Genes: WP_004836916.1 or WP_004837753.1

61. Phosphatidylglycerol transport via ABC system (n-C14:0, periplasm)
   ATP [cytosol] + H2O [cytosol] + Phosphatidylglycerol (ditetradecanoyl, n-C14:0) [cytosol] -> ADP [cytosol] + H+ [cytosol] + Phosphate [cytosol] + Phosphatidylglycerol (ditetradecanoyl, n-C14:0) [periplasm]
   Genes: WP_004836916.1 or WP_004837753.1

62. Phosphatidylglycerol transport via ABC system (n-C16:1, periplasm)
   ATP [cytosol] + H2O [cytosol] + Phosphatidylglycerol (dihexadec-9-enoyl, n-C16:1) [cytosol] -> ADP [cytosol] + H+ [cytosol] + Phosphate [cytosol] + Phosphatidylglycerol (dihexadec-9-enoyl, n-C16:1) [periplasm]
   Genes: WP_004836916.1 or WP_004837753.1

63. Phosphatidylglycerol transport via ABC system (n-C18:1, periplasm)
   ATP [cytosol] + H2O [cytosol] + Phosphatidylglycerol (dioctadec-11-enoyl, n-C18:1) [cytosol] -> ADP [cytosol] + H+ [cytosol] + Phosphate [cytosol] + Phosphatidylglycerol (dioctadec-11-enoyl, n-C18:1) [periplasm]
   Genes: WP_004836916.1 or WP_004837753.1

64. Phosphatidylglycerophosphate transport via ABC system (n-C12:0, periplasm)
   ATP [cytosol] + H2O [cytosol] + Phosphatidylglycerophosphate (didodecanoyl, n-C12:0) [cytosol] -> ADP [cytosol] + H+ [cytosol] + Phosphate [cytosol] + Phosphatidylglycerophosphate (didodecanoyl, n-C12:0) [periplasm]
   Genes: WP_004836916.1 or WP_004837753.1

65. Phosphatidylglycerophosphate transport via ABC system (n-C14:0, periplasm)
   ATP [cytosol] + H2O [cytosol] + Phosphatidylglycerophosphate (ditetradecanoyl, n-C14:0) [cytosol] -> ADP [cytosol] + H+ [cytosol] + Phosphate [cytosol] + Phosphatidylglycerophosphate (ditetradecanoyl, n-C14:0) [periplasm]
   Genes: WP_004836916.1 or WP_004837753.1

66. Phosphatidylglycerophosphate transport via ABC system (n-C16:1, periplasm)
   ATP [cytosol] + H2O [cytosol] + Phosphatidylglycerophosphate (dihexadec-9-enoyl, n-C16:1) [cytosol] -> ADP [cytosol] + H+ [cytosol] + Phosphate [cytosol] + Phosphatidylglycerophosphate (dihexadec-9-enoyl, n-C16:1) [periplasm]
   Genes: WP_004836916.1 or WP_004837753.1

67. Phosphatidylglycerophosphate transport via ABC system (n-C18:0, periplasm)
   ATP [cytosol] + H2O [cytosol] + Phosphatidylglycerophosphate (dioctadecanoyl, n-C18:0) [cytosol] -> ADP [cytosol] + H+ [cytosol] + Phosphate [cytosol] + Phosphatidylglycerophosphate (dioctadecanoyl, n-C18:0) [periplasm]
   Genes: WP_004836916.1 or WP_004837753.1

68. Phosphatidylglycerophosphate transport via ABC system (n-C18:1, periplasm)
   ATP [cytosol] + H2O [cytosol] + Phosphatidylglycerophosphate (dioctadec-11-enoyl, n-C18:1) [cytosol] -> ADP [cytosol] + H+ [cytosol] + Phosphate [cytosol] + Phosphatidylglycerophosphate (dioctadec-11-enoyl, n-C18:1) [periplasm]
   Genes: WP_004836916.1 or WP_004837753.1

69. Inorganic diphosphatase (one proton translocation) (periplasm), EC 3.6.1.1
   H2O [cytosol] + Diphosphate [cytosol] -> 2 Phosphate [cytosol] + H+ [periplasm]
   Genes: WP_004837202.1

70. L-Prolinylglycine (Pro-Gly) transport via ABC system (periplasm)
   ATP [cytosol] + H2O [cytosol] + L-Prolinylglycine [periplasm] -> ADP [cytosol] + H+ [cytosol] + Phosphate [cytosol] + L-Prolinylglycine [cytosol]

71. Putrescine transport via ABC system (periplasm), EC 3.6.3.31
   ATP [cytosol] + H2O [cytosol] + Putrescine [periplasm] -> ADP [cytosol] + H+ [cytosol] + Phosphate [cytosol] + Putrescine [cytosol]
   Genes: WP_004836490.1

72. L-serine via sodium symport (periplasm)
   Sodium [periplasm] + L-Serine [periplasm] -> Sodium [cytosol] + L-Serine [cytosol]
   Genes: WP_004835851.1

73. Sucrose transport via PEP:Pyr  (periplasm)
   Phosphoenolpyruvate [cytosol] + Sucrose [periplasm] -> Pyruvate [cytosol] + Sucrose 6-phosphate [cytosol]
   Genes: WP_004837531.1

74. L-threonine  via sodium symport (periplasm)
   Sodium [periplasm] + L-Threonine [periplasm] -> Sodium [cytosol] + L-Threonine [cytosol]
   Genes: WP_004835851.1

75. Uracil transport in via proton symport (periplasm)
   H+ [periplasm] + Uracil [periplasm] -> H+ [cytosol] + Uracil [cytosol]
   Genes: WP_004837410.1

76. Xanthine transport in via proton symport (periplasm)
   H+ [periplasm] + Xanthine [periplasm] -> H+ [cytosol] + Xanthine [cytosol]
   Genes: WP_040349431.1

77. L-arabinose transport via proton symport (periplasm)
   L-Arabinose [periplasm] + H+ [periplasm] <-> L-Arabinose [cytosol] + H+ [cytosol]

78. L-arabinose transport via proton antiport (periplasm)
   L-Arabinose [cytosol] + H+ [periplasm] -> H+ [cytosol] + L-Arabinose [periplasm]
   Genes: WP_004835785.1

79. D-arabinose transport via ABC system (periplasm)
   ATP [cytosol] + H2O [cytosol] + D Arabinose [periplasm] -> ADP [cytosol] + H+ [cytosol] + Phosphate [cytosol] + D Arabinose [cytosol]

80. D-arabinose transport via proton antiport (periplasm)
   H+ [periplasm] + D Arabinose [cytosol] -> H+ [cytosol] + D Arabinose [periplasm]
   Genes: WP_004835785.1 or WP_004837532.1

81. L-lysine transport in via proton symport (periplasm)
   H+ [periplasm] + L-Lysine [periplasm] -> H+ [cytosol] + L-Lysine [cytosol]

82. L-lysine transport out via proton antiport (cytoplasm to periplasm)
   L-Lysine [cytosol] + H+ [periplasm] -> H+ [cytosol] + L-Lysine [periplasm]

83. Succinate transport via proton symport (2 H) (periplasm)
   2 H+ [periplasm] + Succinate [periplasm] -> 2 H+ [cytosol] + Succinate [cytosol]
   Genes: WP_004835851.1

84. Succinate transport out via proton antiport (periplasm)
   Succinate [cytosol] + H+ [periplasm] -> H+ [cytosol] + Succinate [periplasm]

Subsystem: Transport, Inner Membrane